Generated by homology with MetaCyc database (JunGeng/Microbiota-D3): tRNA-uridine 2-thiolation (bacteria)
Organism: an organism or community that the file does not name
3 reactions and 4 genes.

1. cysteine desulfurase;L-cysteine:[protein cysteine] sulfurtransferase
   L-cysteine + -Cys- → L-alanine + C15812  (system)
   Genes: WP_004604743.1 or WP_004606764.1

2. tRNA-specific 2-thiouridylase, EC 2.8.1.13
   ATP + A(H2) + TusE-S-sulfanylcysteine + a tRNA uridine34 → AMP + an oxidized electron carrier + diphosphate + H+ + TusE-L-cysteine + a 2-thiouridine in tRNA  (system)
   Genes: WP_004606766.1

3. 5-carboxymethylaminomethyluridine-tRNA synthase
   an oxidized electron carrier + glycine + GTP + (-)CH2H4folate + H2O + a 2-thiouridine in tRNA → DIHYDROFOLATE-GLU-N + A(H2) + GDP + 2 H+ + phosphate + a 5-carboxymethylaminomethyl-2-thiouridine34 in tRNA  (system)
   Genes: WP_004607102.1

Genes: WP_004604743.1, WP_004606764.1, WP_004606766.1, WP_004607102.1